Nicotinate and nicotinamide metabolism in Thermotoga maritima MSB8
Subsystem of Thermotoga_maritima_MSB8_SEED_model (Waschina/gapseqEval), a genome-scale metabolic model of Thermotoga maritima MSB8. It holds 14 reactions and 13 genes.
The model file names no subsystems; reactions are grouped by the subsystem or pathway that their identifiers have in BiGG, VMH, KEGG or MetaCyc, so a group may be only a fragment of its pathway.

reaction | equation | compartment | EC | gene rule | PMID
L-aspartate:NAD+ oxidoreductase (deaminating) | NAD + L-Aspartate → NADH + 2 H+ + Iminoaspartate | cytosol_0 | 1.4.1.21 | fig|243274.17.peg.1652 | -
glycerone phosphate iminosuccinate alkyltransferase cyclizing | Glycerone-phosphate + Iminoaspartate → 2 H2O + Phosphate + Quinolinate | cytosol_0 | 2.5.1.72 | fig|243274.17.peg.1653 | -
Nicotinate nucleotide pyrophosphate phosphoribosyltransferase carboxylating | H+ + PRPP + Quinolinate → CO2 + PPi + Nicotinate ribonucleotide | cytosol_0 | 2.4.2.19 | fig|243274.17.peg.1654 | -
ATP:nicotinamide-nucleotide adenylyltransferase | ATP + Nicotinate ribonucleotide ⇌ PPi + Deamido-NAD | cytosol_0 | 2.7.7.1, 2.7.7.18 | fig|243274.17.peg.96 or fig|243274.17.peg.1035 or fig|243274.17.peg.96 | -
Deamido-NAD+:L-glutamine amido-ligase (AMP-forming) | H2O + ATP + L-Glutamine + Deamido-NAD → NAD + PPi + AMP + L-Glutamate + 2 H+ | cytosol_0 | 6.3.5.1 | fig|243274.17.peg.1256 | -
deamido NAD plus ammonia ligase AMP forming | ATP + NH3 + Deamido-NAD → NAD + PPi + AMP + 2 H+ | cytosol_0 | 6.3.1.5, 6.3.5.1 | fig|243274.17.peg.646 or fig|243274.17.peg.1256 | -
Nicotinate D ribonucleotide diphosphate phosphoribosyltransferase | PPi + Nicotinate ribonucleotide ⇌ PRPP + Niacin | cytosol_0 | 2.4.2.11 | fig|243274.17.peg.472 | -
Nicotinate D-ribonucleoside:orthophosphate ribosyltransferase | Phosphate + Nicotinate D-ribonucleoside ⇌ H+ + Niacin + Ribose 1-phosphate | cytosol_0 | 2.4.2.1 | fig|243274.17.peg.1604 or fig|243274.17.peg.1745 | -
N-Ribosylnicotinamide:orthophosphate ribosyltransferase | Phosphate + N-Ribosylnicotinamide ⇌ H+ + Nicotinamide + Ribose 1-phosphate | cytosol_0 | 2.4.2.1 | (fig|243274.17.peg.1745 or fig|243274.17.peg.1604) or fig|243274.17.peg.1745 | -
Nicotinamide amidohydrolase | H2O + Nicotinamide → NH3 + Niacin | cytosol_0 | 3.5.1.19, 3.5.1.4 | fig|243274.17.peg.473 | -
ATP:N-ribosylnicotinamide 5'-phosphotransferase | ATP + N-Ribosylnicotinamide ⇌ ADP + H+ + Nicotinamide ribonucleotide | cytosol_0 | 2.7.1.22 | fig|243274.17.peg.858 | -
ATP:nicotinamide-nucleotide adenylyltransferase | ATP + Nicotinamide ribonucleotide ⇌ NAD + PPi | cytosol_0 | 2.7.7.1, 2.7.7.18 | fig|243274.17.peg.1035 or fig|243274.17.peg.96 | -
L-aspartate:NADP+ oxidoreductase (deaminating) | NADP + L-Aspartate → NADPH + 2 H+ + Iminoaspartate | cytosol_0 | 1.4.1.21 | fig|243274.17.peg.1652 | -
ATP:NAD+ 2'-phosphotransferase | ATP + NAD ⇌ NADP + ADP + H+ | cytosol_0 | 2.7.1.23 | fig|243274.17.peg.1741 | -

Genes: fig|243274.17.peg.1653, fig|243274.17.peg.1256, fig|243274.17.peg.1652, fig|243274.17.peg.1654, fig|243274.17.peg.473, fig|243274.17.peg.96, fig|243274.17.peg.1035, fig|243274.17.peg.1745, fig|243274.17.peg.1604, fig|243274.17.peg.472, fig|243274.17.peg.858, fig|243274.17.peg.1741, fig|243274.17.peg.646